One subsystem of AGORA2 Salmonella enterica subsp enterica serovar Agona str 07 O 05, a genome-scale metabolic model of Salmonella enterica subsp enterica serovar Agona str 07 O 05, version 2.01: 4 reactions and 6 genes.

1. 3alpha,7alpha,24-trihydroxy-5beta-cholestanoyl-CoA oxidoreductase (NAD)
   25(S)-trihydroxycoprostanoyl-CoA + Nicotinamide adenine dinucleotide <-> 3a,7a-Dihydroxy-5b-24-oxocholestanoyl-CoA + proton + Nicotinamide adenine dinucleotide - reduced  (cytosol)
   Genes: SA07_RS14090 or SA07_RS25630

2. cholesterol ester acylhydrolase
   Water + cholesterol ester <-> R total 2 position + cholesterol + proton  (cytosol)
   Genes: WP_000210991.1

3. 11-Deoxycorticosterone ketol-isomerase
   11-deoxycorticosterone <-> 20-Hydroxy-3-oxopregn-4-en-21-al  (cytosol)
   Genes: SA07_RS07985 or WP_000724126.1

4. Steryl-Sulfatase, EC 3.1.6.2
   3beta-hydroxyandrost-5-en-17-one 3-sulfate(1-) + Water -> 3beta-hydroxyandrost-5-en-17-one + proton + sulfate  (cytosol)
   Genes: SA07_RS08860

Subsystem: Steroid metabolism